One subsystem of Gut microbiome atlas model msp_0171, a genome-scale metabolic model of Blautia hansenii (metagenomic species pangenome msp_0171): 25 reactions.
The model file names no subsystems; reactions are grouped by the subsystem or pathway that their identifiers have in BiGG, VMH, KEGG or MetaCyc, so a group may be only a fragment of its pathway.

reaction | equation | compartment | EC | gene rule | PMID
L-Arginine iminohydrolase | H2O + L-Arginine → NH3 + Citrulline | cytosol | 3.5.3.6 | - | -
L-Arginine carboxy-lyase | L-Arginine + H+ → CO2 + Agmatine | cytosol | 4.1.1.19 | - | -
Agmatine amidinohydrolase | H2O + Agmatine → Urea + Putrescine | cytosol | 3.5.3.11 | - | -
Urea:carbon-dioxide ligase (ADP-forming) | ATP + Urea + H2CO3 → ADP + Phosphate + H+ + Allophanate | cytosol | 6.3.4.6 | - | -
Acetyl-CoA:alkane-alpha,omega-diamine N-acetyltransferase | Acetyl-CoA + Putrescine → CoA + H+ + N-Acetylputrescine | cytosol | 2.3.1.57 | - | -
putrescine:2-oxoglutarate aminotransferase | 2-Oxoglutarate + Putrescine ⇌ L-Glutamate + 4-Aminobutanal | cytosol | 2.6.1.29, 2.6.1.82 | - | -
ATP:L-glutamate 5-phosphotransferase | ATP + L-Glutamate + H+ ⇌ ADP + L-Glutamyl 5-phosphate | cytosol | 2.7.2.11 | - | -
L-Glutamate-5-semialdehyde:NADP+ 5-oxidoreductase (phosphorylationg) | NADP + Phosphate + L-Glutamate5-semialdehyde ⇌ NADPH + L-Glutamyl 5-phosphate | cytosol | 1.2.1.41 | - | -
Acetyl-CoA:L-glutamate N-acetyltransferase | Acetyl-CoA + L-Glutamate → CoA + H+ + N-Acetyl-L-glutamate | cytosol | 2.3.1.1 | - | -
N2-Acetyl-L-ornithine:L-glutamate N-acetyltransferase | L-Glutamate + N-Acetylornithine ⇌ Ornithine + N-Acetyl-L-glutamate | cytosol | 2.3.1.35 | - | -
L-Ornithine carboxy-lyase | Ornithine + H+ → CO2 + Putrescine | cytosol | 4.1.1.17 | - | -
Carbamoyl-phosphate:L-ornithine carbamoyltransferase | Ornithine + Carbamoylphosphate → Phosphate + 2 H+ + Citrulline | cytosol | 2.1.3.3 | - | -
ATP:N-acetyl-L-glutamate 5-phosphotransferase | ATP + H+ + N-Acetyl-L-glutamate ⇌ ADP + n-acetylglutamyl-phosphate | cytosol | 2.7.2.8 | - | -
N-Acetyl-L-glutamate-5-semialdehyde:NADP+ 5-oxidoreductase | NADP + Phosphate + 2-Acetamido-5-oxopentanoate ⇌ NADPH + n-acetylglutamyl-phosphate | cytosol | 1.2.1.38 | - | -
N2-Acetyl-L-ornithine:2-oxoglutarate aminotransferase | 2-Oxoglutarate + N-Acetylornithine ⇌ L-Glutamate + 2-Acetamido-5-oxopentanoate | cytosol | 2.6.1.11 | - | -
4-Aminobutyraldehyde:NAD+ oxidoreductase | H2O + NADP + 4-Aminobutanal → NADPH + 2 H+ + GABA | cytosol | 1.2.1.3 | - | -
4-aminobutanal:NAD+ 1-oxidoreductase | H2O + NAD + 4-Aminobutanal → NADH + 2 H+ + GABA | cytosol | 1.2.1.19, 1.2.1.3 | - | -
N-Carbamoylputrescine amidohydrolase | H2O + 2 H+ + N-Carbamoylputrescine → CO2 + NH3 + Putrescine | cytosol | 3.5.1.53 | - | -
L-Proline:NAD+ 5-oxidoreductase | NAD + L-Proline ⇌ NADH + H+ + 1-Pyrroline-5-carboxylate | cytosol | 1.5.1.2 | - | -
L-Proline:NADP+ 5-oxidoreductase | NADP + L-Proline ⇌ NADPH + H+ + 1-Pyrroline-5-carboxylate | cytosol | 1.5.1.2 | - | -
Creatinine iminohydrolase | H2O + H+ + Creatinine → NH3 + N-Methylhydantoin | cytosol | 3.5.4.21 | - | -
trans-4-Hydroxy-L-proline:NAD+ 5-oxidoreductase | NAD + trans-4-Hydroxy-L-proline ⇌ NADH + H+ + 3-Hydroxy-L-1-pyrroline-5-carboxylate | cytosol | 1.5.1.2, 1.5.1.12 | - | -
trans-4-Hydroxy-L-proline:NADP+ 5-oxidoreductase | NADP + trans-4-Hydroxy-L-proline ⇌ NADPH + H+ + 3-Hydroxy-L-1-pyrroline-5-carboxylate | cytosol | 1.5.1.2, 1.5.1.12 | - | -
N4-Acetylaminobutanal:NAD+ oxidoreductase | H2O + NAD + N4-Acetylaminobutanal → NADH + 2 H+ + 4-Acetamidobutanoate | cytosol | 1.2.1.3 | - | -
rxn05124 | H2O + O2 + gamma-L-Glutamylputrescine → NH3 + H2O2 + gamma-glutamyl-gamma-butyraldehyde | cytosol | 1.4.3.- | - | -

Subsystem: Arginine and proline metabolism